One subsystem of 1196189.3 (emmamglass/PATHGENN), a genome-scale metabolic model of Listeria monocytogenes serotype 1/2a str. 10-1046: 3 reactions and 1 gene.
The model file names no subsystems; reactions are grouped by the subsystem or pathway that their identifiers have in BiGG, VMH, KEGG or MetaCyc, so a group may be only a fragment of its pathway.

- Limonene + NADPH + O2 + H+ → (-)-trans-Carveol + H2O + NADP in the cytosol. (-)-Limonene,NADPH:oxygen oxidoreductase (6-hydroxylating) (EC 1.14.13.48), encoded by ag:AAC25032.
- NADP + (-)-trans-Carveol ⇌ Carvol + NADPH + H+ in the cytosol. Carveol Dehydrogenase (EC 1.1.1.243), encoded by ag:AAC25032.
- NADPH + O2 + H+ + Limonene → Perillyl alcohol + H2O + NADP in the cytosol. (-)-Limonene,NADPH:oxygen oxidoreductase (7-hydroxylating) (EC 1.14.13.49), encoded by ag:AAC25032.

Subsystem: Monoterpenoid biosynthesis